One subsystem of AGORA2 Salmonella enterica subsp enterica serovar Newport str CVM N1543, a genome-scale metabolic model of Salmonella enterica subsp enterica serovar Newport str CVM N1543, version 2.01: 3 reactions and 3 genes.

reaction | equation | compartment | EC | gene rule | PMID
Octopamine hydro-lyase (deaminating) | p-Hydroxyphenylethanolamine <-> (4-hydroxyphenyl)acetaldehyde + Ammonium | cytosol | - | SEEN543_RS00955 or WP_000427822.1 | -
NADH:trimethylamine-N-oxide oxidoreductase, irreversible | FAD + H2O + trimethylamine -> FADH2 + H+ + Trimethylamine N-oxide | cytosol | - | SEEN543_RS04945 | -
NADH:trimethylamine-N-oxide oxidorductase, irreversible | 2 H+ + NADH + Trimethylamine N-oxide -> H2O + NAD+ + trimethylamine | cytosol | - | SEEN543_RS04945 | -

Subsystem: Primary amine metabolism